AGORA2 Staphylococcus aureus subsp aureus 21172: Squalene and cholesterol synthesis
Organism: Staphylococcus aureus subsp aureus 21172
5 reactions and 5 genes.

1. Hydroxymethylglutaryl CoA synthase, EC 2.3.3.10
   CoA + H+ + Hydroxymethylglutaryl-CoA <=> Acetoacetyl-CoA + Acetyl-CoA + H2O  (cytosol)
   Genes: SA21172_RS16000
   MetaNetX MNXR100660

2. Mevalonate Kinase (ATP) Cytosol
   ATP + (R)-mevalonate => (R)-5-phosphonatomevalonate(3-) + ADP + H+  (cytosol)
   Genes: SA21172_RS14045
   MetaNetX MNXR3507

3. Phosphomevalonate Kinase, Cytosol
   (R)-5-phosphonatomevalonate(3-) + ATP => (R)-5-Diphosphomevalonate + ADP  (cytosol)
   Genes: SA21172_RS14035
   MetaNetX MNXR69766

4. Diphosphomevalonate Decarboxylase, Cytosol
   (R)-5-Diphosphomevalonate + ATP => ADP + CO2 + Isopentenyl diphosphate + phosphate  (cytosol)
   Genes: SA21172_RS14040
   MetaNetX MNXR68753

5. Isopentenyl-Diphosphate D-Isomerase, EC 5.3.3.2
   Isopentenyl diphosphate <=> Dimethylallyl diphosphate  (cytosol)
   Genes: SA21172_RS15030
   Rhea 23287; KEGG R01123; MetaNetX MNXR100796